A KEGG organism pathway
Organism: Bacillus anthracis CDC 684 (Prokaryotes > Bacteria > Bacilli > Bacillus)
Projected from a reference pathway through KEGG orthologs, so not all of it need apply to this organism.

[Reactions]
- Penicillin => 6-Aminopenicillanate. Penicillin + H2O <=> Carboxylate + 6-Aminopenicillanate (R02170, EC 3.5.1.11). Catalysed by penicillin G amidase: BAMEG_1295; penicillin V amidase: BAMEG_0733.
- Penicillin => Penicilloic acid. Penicillin + H2O <=> Penicilloic acid (R06363, EC 3.5.2.6). Catalysed by beta-lactamase class A: bla1 (BAMEG_2095).

This pathway is Penicillin and cephalosporin biosynthesis - Bacillus anthracis CDC 684.
KEGG pathway bah00311
Class: Metabolism > Biosynthesis of other secondary metabolites
